Glutathione metabolism in Pseudomonas putida
Subsystem of 303.754 (emmamglass/ProbioticsAndWomensHealth), a genome-scale metabolic model of Pseudomonas putida. It holds 11 reactions and 16 genes.
The model file names no subsystems; reactions are grouped by the subsystem or pathway that their identifiers have in BiGG, VMH, KEGG or MetaCyc, so a group may be only a fragment of its pathway.
Gene identifiers with a prefix, such as ppuh:B479_15055, appear to be sequence matches in KEGG and can belong to other species.

1. (5-Glutamyl)-peptide:amino-acid 5-glutamyltransferase (rxn11997_c), EC 2.3.2.2
   R-S-Glutathione + H2O <-> R-S-Cysteinylglycine + L-Glutamate  (cytosol)
   Genes: ppuh:B479_15055 or ppt:PPS_4489

2. Glutathione Gamma-Glutamylaminopeptidase (rxn33431_c), EC 2.3.2.2, 3.4.19.13
   H2O + GSH <-> L-Glutamate + Cys-Gly  (cytosol)
   Genes: ppuh:B479_15055 or ppt:PPS_4489

3. Gamma-Glutamylcysteine Synthetase (rxn27893_c), EC 6.3.2.2
   ATP + L-Glutamate + L-Cysteine -> ADP + Phosphate + H+ + gamma-Glutamylcysteine  (cytosol)
   Genes: fre:Franean1_2292 or ppuh:B479_01650 or ppud:DW66_2982

4. Glutathione Synthase (rxn27892_c), EC 6.3.2.3
   gamma-Glutamylcysteine + ATP + Glycine -> ADP + Phosphate + GSH + H+  (cytosol)
   Genes: ppuh:B479_24430

5. GLUTATHIONE PEROXIDASE 6 (rxn33349_c), EC 1.11.1.9
   H2O2 + 2 GSH -> 2 H2O + Oxidized glutathione  (cytosol)
   Genes: ppuh:B479_06465 or ppuh:B479_07305 or ppuh:B479_04375

6. Glutathione Reductase (Nadph) (rxn32133_c), EC 1.6.4.2, 1.8.1.7
   NADPH + H+ + Oxidized glutathione <-> NADP + 2 GSH  (cytosol)
   Genes: ppuh:B479_16440

7. Glutathione:L-Amino-Acid 5-Glutamyltransferase (rxn05952_c), EC 2.3.2.2
   L-Amino acid + GSH <-> (5-L-Glutamyl)-L-amino acid + Cys-Gly  (cytosol)
   Genes: ppuh:B479_15055 or ppt:PPS_4489

8. L-cysteinylglycine dipeptidase (rxn32991_c), EC 3.4.11.1, 3.4.11.2, 3.4.11.23
   Cys-Gly + H2O <-> Glycine + L-Cysteine  (cytosol)
   Genes: ppuh:B479_05195 or colw:A3Q33_03415 or ppuh:B479_07760

9. Cytosol Aminopeptidase (rxn31689_c), EC 3.4.11.1, 3.4.11.2, 3.4.11.23
   R-S-Cysteinylglycine + H2O <-> R-S-Alanine + Glycine  (cytosol)
   Genes: ppuh:B479_05195 or colw:A3Q33_03415 or ppuh:B479_07760

10. Isocitrate Dehydrogenase (Nadp+) (rxn33806_c), EC 1.1.1.42
   NADP + Isocitrate -> NADPH + CO2 + 2-Oxoglutarate  (cytosol)
   Genes: ppt:PPS_3421 or ppt:PPS_3422

11. S-adenosylmethioninamine:cadaverine 3-aminopropyltransferase (rxn12049_c), EC 2.5.1.16
   Cadaverine + S-Adenosylmethioninamine <-> Aminopropylcadaverine + H+ + 5-Methylthioadenosine  (cytosol)
   Genes: enm:EBS_0672

Genes: ppuh:B479_05195, colw:A3Q33_03415, ppuh:B479_07760, ppuh:B479_06465, ppuh:B479_07305, ppuh:B479_04375, ppuh:B479_15055, ppt:PPS_4489, ppt:PPS_3421, ppt:PPS_3422, ppuh:B479_16440, ppuh:B479_24430, fre:Franean1_2292, ppuh:B479_01650, ppud:DW66_2982, enm:EBS_0672